Pathway: Nitrogen cycle - Virgibacillus phasianinus
KEGG pathway vil01310
Organism: Virgibacillus phasianinus (Prokaryotes > Bacteria > Bacilli > Virgibacillus)
The steps and any description are KEGG's general ones. This genome's genes are matched to them by orthology.
Class: Pathway map

## Dissimilatory nitrate reduction, nitrate => ammonia (module M00530, partly present)
Step 1: Nitrate => Nitrite. Nitrite + Acceptor + H2O <=> Nitrate + Reduced acceptor (R00798, EC 1.7.99.-). Catalysed by nitrate reductase / nitrite oxidoreductase, alpha subunit: CFK37_10990; nitrate reductase / nitrite oxidoreductase, beta subunit: narH (CFK37_10995); nitrate reductase gamma subunit: narI (CFK37_11005). Alternatively: Nitrate + Hydroquinone <=> Nitrite + Quinone + H2O (R09497, EC 1.7.5.1). Catalysed by nitrate reductase / nitrite oxidoreductase, alpha subunit: CFK37_10990; nitrate reductase / nitrite oxidoreductase, beta subunit: narH; nitrate reductase gamma subunit: narI.
Step 2: Nitrite => Ammonia. Reaction R00787 or R05712. No gene is listed for this step.
